Organism: Escherichia coli
Category: Metabolic

Summary
Phospholipids are membrane components in E. coli. The major phospholipids of E. coli are phosphatidylethanolamine, phosphatidylglycerol and cardiolipin. All phospholipids contain sn-glycerol-3-phosphate esterified with fatty acids at the sn-1 and sn-2 positions. The reaction starts from a glycerone phosphate (dihydroxyacetone phosphate) produced in glycolysis. The glycerone phosphate is transformed to a sn-glycerol 3-phosphate (glycerol 3 phosphate) by NADPH driven glycerol-3-phosphate dehydrogenase. Sn-glycerol 3-phosphate is transformed to a 1-acyl-sn-glycerol 3-phosphate(1-oleyl-2-lyso-phosphatidate , 1-palmitoylglycerol 3-phosphate , 1-stearoyl-sn-glycerol 3-phosphate). This can be achieve by a sn-glycerol-3-phosphate 1-0-acyltransferase that interacts either with a long-chain acyl-CoA or with an acyl-[acp]. The 1-acyl-sn-glycerol 3-phosphate is transformed into a 1,2-diacyl-sn-glycerol 3-phosphate through a 1-acylglycerol-3-phosphate O-acyltransferase. This compound is then converted into a CPD-diacylglycerol through a CTP (phosphatidate cytididyltransferase. CPD-diacylglycerol can be transformed either to a L-1-phosphatidylserine or a L-1-phosphatidylglycerol-phosphate through a phosphatidylserine synthase or a phosphatidylglycerophosphate synthase respectively. The L-1-phosphatidylserine transforms into L-1-phosphatidylethanolamine through a phosphatidylserine decarboxylase, o the other hand L-1-phosphatidylglycerol-phosphate gets transformed into a L-1-phosphatidyl-glycerol through a phosphatidylglycerophosphatase. These 2 products combines produce a cardiolipin and a ethanolamine. The L-1 phosphatidyl-glycerol can also interact with cardiolipin synthase resulting in a glycerol and a cardiolipin.

References
PMID 26443744

Pathway: Phospholipid Biosynthesis CL(14:1(9Z)/16:0/16:1(11Z)/22:1(9Z)) (PW760280)